One subsystem of Gut microbiome atlas model msp_0016, a genome-scale metabolic model of Bacteroides plebeius (metagenomic species pangenome msp_0016): 8 reactions.
The model file names no subsystems; reactions are grouped by the subsystem or pathway that their identifiers have in BiGG, VMH, KEGG or MetaCyc, so a group may be only a fragment of its pathway.

1. ATP:D-glucose 6-phosphotransferase, EC 2.7.1.1, 2.7.1.2
   ATP + D-Glucose -> ADP + D-glucose-6-phosphate  (cytosol)

2. 1D-myo-inositol-3-phosphate lyase (isomerizing), EC 5.5.1.4
   D-glucose-6-phosphate <-> Inositol 3-phosphate  (cytosol)

3. 1D-myo-Inositol 3-phosphate phosphahydrolase, EC 3.1.3.25
   H2O + Inositol 3-phosphate -> Phosphate + H+ + L-Inositol  (cytosol)

4. myo-Inositol:NAD+ 2-oxidoreductase, EC 1.1.1.18
   NADH + H+ + 2-Inosose -> NAD + L-Inositol  (cytosol)

5. dTTP:alpha-D-glucose-1-phosphate thymidylyltransferase, EC 2.7.7.24, 2.7.7.33
   Glucose-1-phosphate + TTP <-> PPi + dTDPglucose  (cytosol)

6. dTDPglucose 4,6-hydro-lyase, EC 4.2.1.46
   dTDPglucose -> H2O + dTDP-4-oxo-6-deoxy-D-glucose  (cytosol)

7. dTDP-4-dehydro-6-deoxy-D-glucose 3,5-epimerase, EC 5.1.3.13
   dTDP-4-oxo-6-deoxy-D-glucose <-> dTDP-4-oxo-L-rhamnose  (cytosol)

8. dTDP-6-deoxy-L-mannose:NADP+ 4-oxidoreductase, EC 1.1.1.133
   NADPH + H+ + dTDP-4-oxo-L-rhamnose -> NADP + dTDP-rhamnose  (cytosol)

Subsystem: Streptomycin biosynthesis